# De Novo Triacylglycerol Biosynthesis TG(a-21:0/a-15:0/16:0) (SMP0038275, PW039179)

Organism: Homo sapiens
Category: Metabolic

## Steps
1. NADH + Dihydroxyacetone phosphate + Hydrogen Ion => NAD + Glycerol 3-phosphate; catalysed by Glycerol-3-phosphate dehydrogenase [NAD(+)], cytoplasmic (GPD1)
2. Anteisoheneicosanoyl-CoA + Glycerol 3-phosphate => Coenzyme A + LPA(a-21:0/0:0); catalysed by Glycerol-3-phosphate acyltransferase 1, mitochondrial (GPAM)
3. Anteisopentadecanoyl-CoA + LPA(a-21:0/0:0) => Coenzyme A + PA(a-21:0/a-15:0); catalysed by 1-acyl-sn-glycerol-3-phosphate acyltransferase alpha (AGPAT1)
4. Water + PA(a-21:0/a-15:0) => DG(a-21:0/a-15:0/0:0) + Phosphate; catalysed by Phosphatidate phosphatase LPIN1 (LPIN1)
5. DG(a-21:0/a-15:0/0:0) + Palmityl-CoA => Coenzyme A + TG(a-21:0/a-15:0/16:0); catalysed by Diacylglycerol O-acyltransferase 1 (DGAT1)

## Linked pathways
Glycolysis via Dihydroxyacetone phosphate

## Proteins
Glycerol-3-phosphate acyltransferase 1, mitochondrial (GPAM, Q9HCL2); Glycerol-3-phosphate dehydrogenase [NAD(+)], cytoplasmic (GPD1, P21695); 1-acyl-sn-glycerol-3-phosphate acyltransferase alpha (AGPAT1, Q99943); Diacylglycerol O-acyltransferase 1 (DGAT1, O75907); Phosphatidate phosphatase LPIN1 (LPIN1, Q14693)

## Metabolites
Anteisoheneicosanoyl-CoA; Anteisopentadecanoyl-CoA; Coenzyme A; DG(a-21:0/a-15:0/0:0); Dihydroxyacetone phosphate; Glycerol 3-phosphate; Hydrogen Ion; LPA(a-21:0/0:0); NAD; NADH; PA(a-21:0/a-15:0); Palmityl-CoA; Phosphate; TG(a-21:0/a-15:0/16:0); Water

## Description
A triglyceride (TG, triacylglycerol, TAG, or triacylglyceride) is an ester derived from glycerol and three fatty acids. Triglycerides are the main constituents of body fat in humans and other animals, as well as vegetable fat. They are also present in the blood to enable the bidirectional transference of adipose fat and blood glucose from the liver, and are a major component of human skin oils. (Wikipedia) De novo biosynthesis of triglycerides is also known as the phosphatidic acid pathway, and it is mainly associated with the liver and adipose tissue. All membrane-localized enzymes are coloured dark green in the image. First, dihydroxyacetone phosphate (or glycerone phosphate) from glycolysis is used by the cytosolic enzyme glycerol-3-phosphate dehydrogenase [NAD(+)] to synthesize sn-glycerol 3-phosphate. Second, the mitochondrial outer membrane enzyme glycerol-3-phosphate acyltransferase esterifies an acyl-group to the sn-1 position of sn-glycerol 3-phosphate to form 1-acyl-sn-glycerol 3-phosphate (lysophosphatidic acid or LPA). The next three steps are localized to the endoplasmic reticulum membrane. The enzyme 1-acyl-sn-glycerol-3-phosphate acyltransferase converts LPA into phosphatidic acid (1,2-diacyl-sn-glycerol 3-phosphate) by esterifying an acyl-group to the sn-2 position of the glycerol backbone. Next, magnesium-dependent phosphatidate phosphatase catalyzes the conversion of phosphatidic acid into diacylglycerol. Last, the enzyme diacylglycerol O-acyltransferase synthesizes triacylglycerol from diacylglycerol and a fatty acyl-CoA.

## References
PMID 18238778, PMID 21873652, PMID 16214399, PMID 8944226, PMID 24549054, PMID 7772607, PMID 14702039, PMID 17974005